Styrene degradation in Pyrococcus yayanosii (strain CH1 / JCM 16557)
Subsystem of Path2Models BMID000000140707, a genome-scale metabolic model of Pyrococcus yayanosii (strain CH1 / JCM 16557). It holds 2 reactions and 1 gene.
The model assigns no subsystems; reactions are grouped by the KEGG pathway of their KEGG reaction, so a group may be only a fragment of its pathway. Arrows are two-way because the pipeline did not curate directions.

- H(+) + H2O + 2-phenylacetamide <=> H(+) + NH4(+) + phenylacetate in the intracellular. 2-phenylacetamide amidohydrolase (EC 3.5.1.4), encoded by PYCH_RS03435 [PYCH_07000]. KEGG R02540.
- H2O + acrylamide <=> acrylate + NH4(+) in the intracellular. R05551 (EC 3.5.1.4, 3.5.1.49), encoded by PYCH_RS03435 [PYCH_07000]. KEGG R05551.